# Cardiolipin Biosynthesis CL(18:4(6Z,9Z,12Z,15Z)/18:4(6Z,9Z,12Z,15Z)/20:2(11Z,14Z)/20:5(5Z,8Z,11Z,14Z,17Z)) (SMP0660714)

Organism: Rattus norvegicus
Category: Metabolite Pathway / Metabolic

## Description
Cardiolipin (CL) is an important component of the inner mitochondrial membrane where it constitutes about 20% of the total lipid composition. It is essential for the optimal function of numerous enzymes that are involved in mitochondrial energy metabolism (Wikipedia). Cardiolipin biosynthesis occurs mainly in the mitochondria, but there also exists an alternative synthesis route for CDP-diacylglycerol that takes place in the endoplasmic reticulum. This second route may supplement this pathway. All membrane-localized enzymes are coloured dark green in the image. First, dihydroxyacetone phosphate (or glycerone phosphate) from glycolysis is used by the cytosolic enzyme glycerol-3-phosphate dehydrogenase [NAD(+)] to synthesize sn-glycerol 3-phosphate. Second, the mitochondrial outer membrane enzyme glycerol-3-phosphate acyltransferase esterifies an acyl-group to the sn-1 position of sn-glycerol 3-phosphate to form 1-acyl-sn-glycerol 3-phosphate (lysophosphatidic acid or LPA). Third, the enzyme 1-acyl-sn-glycerol-3-phosphate acyltransferase converts LPA into phosphatidic acid (PA or 1,2-diacyl-sn-glycerol 3-phosphate) by esterifying an acyl-group to the sn-2 position of the glycerol backbone. PA is then transferred to the inner mitochondrial membrane to continue cardiolipin synthesis. Fourth, magnesium-dependent phosphatidate cytidylyltransferase catalyzes the conversion of PA into CDP-diacylglycerol. Fifth, CDP-diacylglycerol--glycerol-3-phosphate 3-phosphatidyltransferase synthesizes phosphatidylglycerophosphate (PGP). Sixth, phosphatidylglycerophosphatase and protein-tyrosine phosphatase dephosphorylates PGP to form phosphatidylglycerol (PG). Last, cardiolipin synthase catalyzes the synthesis of cardiolipin by transferring a phosphatidyl group from a second CDP-diacylglycerol to PG. It requires a divalent metal cation cofactor.

## References
PMID 15057822, PMID 22673903, PMID 15489334, PMID 15632090